One subsystem of 29394.0 (lanl/friendlyNets), a genome-scale metabolic model of Dolosigranulum pigrum: 12 reactions and 7 genes.
The model file names no subsystems; reactions are grouped by the subsystem or pathway that their identifiers have in BiGG, VMH, KEGG or MetaCyc, so a group may be only a fragment of its pathway.

1. (R)-Mevalonate:NADP+ oxidoreductase (CoA acylating), EC 1.1.1.34
   2 NADPH + 2 H+ + HMG-CoA => Mevalonic acid + 2 NADP + CoA  (cytosol)
   Genes: WP_112787993.1

2. ATP:(R)-mevalonate 5-phosphotransferase, EC 2.7.1.36
   ATP + Mevalonic acid => 5-phosphomevalonate + ADP + H+  (cytosol)
   Genes: WP_112788191.1

3. ATP:(R)-5-phosphomevalonate phosphotransferase, EC 2.7.4.2
   ATP + H+ + 5-phosphomevalonate => ADP + 5-diphosphomevalonate  (cytosol)
   Genes: WP_112788193.1

4. ATP:(R)-5-diphosphomevalonate carboxy-lyase (adding ATP; isopentenyl-diphosphate-forming), EC 4.1.1.33
   5-diphosphomevalonate + ATP => ADP + Phosphate + CO2 + Isopentenyldiphosphate  (cytosol)
   Genes: WP_112788192.1

5. Isopentenyl-diphosphate delta3-delta2-isomerase, EC 5.3.3.2
   Isopentenyldiphosphate <=> DMAPP  (cytosol)
   Genes: WP_112788194.1

6. Dimethylallyl-diphosphate:isopentenyl-diphosphate, EC 2.5.1.1
   Isopentenyldiphosphate + DMAPP => PPi + H+ + Geranyldiphosphate  (cytosol)

7. Geranyl-diphosphate:isopentenyl-diphosphate geranyltrans-transferase, EC 2.5.1.10
   Geranyldiphosphate + Isopentenyldiphosphate => PPi + H+ + Farnesyldiphosphate  (cytosol)
   Genes: WP_112788602.1

8. (2E,6E)-farnesyl-diphosphate:isopentenyl-diphosphate farnesyltranstransferase (adding 4 isopentenyl units), EC 2.5.1.30
   4 Isopentenyldiphosphate + Farnesyldiphosphate => 4 PPi + 4 H+ + all-trans-Heptaprenyl diphosphate  (cytosol)
   Genes: WP_004635080.1

9. (2E,6E)-farnesyl-diphosphate:isopentenyl-diphosphate cistransferase (adding 8 isopentenyl units), EC 2.5.1.31
   7 Isopentenyldiphosphate + trans,trans,cis-Geranylgeranyl diphosphate => 7 PPi + 7 H+ + Bactoprenyl diphosphate  (cytosol)

10. isopentenyl phosphate kinase, EC 2.7.4.-, 2.7.4.26
   ATP + H+ + Isopentenyl phosphate => ADP + Isopentenyldiphosphate  (cytosol)

11. S-Adenosyl-L-methionine:protein-C-terminal-S-farnesyl-L-cysteine O-methyltransferase, EC 2.1.1.100
   Protein C-terminal S-farnesyl-L-cysteine methyl ester + S-Adenosyl-homocysteine => Protein C-terminal S-farnesyl-L-cysteine + S-Adenosyl-L-methionine  (cytosol)

12. prenylcycteine methylesterase, EC 3.1.1.-
   H+ + Methanol + Protein C-terminal S-farnesyl-L-cysteine => H2O + Protein C-terminal S-farnesyl-L-cysteine methyl ester  (cytosol)

Subsystem: Terpenoid backbone biosynthesis